1512.95 (emmamglass/ProbioticsAndWomensHealth): Histidine metabolism
Organism: [Clostridium] symbiosum
7 reactions and 22 genes.
The model file names no subsystems; reactions are grouped by the subsystem or pathway that their identifiers have in BiGG, VMH, KEGG or MetaCyc, so a group may be only a fragment of its pathway.
Gene identifiers with a prefix, such as ttr:Tter_0694, appear to be sequence matches in KEGG and can belong to other species.

reaction | equation | compartment | EC | gene rule | PMID
5-Formiminotetrahydrofolate:L-glutamate N-formiminotransferase | 5-Formiminotetrahydrofolate + L-Glutamate <-> N-Formimino-L-glutamate + Tetrahydrofolate | cytosol | 2.1.2.5 | ttr:Tter_0694 or lpil:LIP_0268 or cso:CLS_36910 or afd:Alfi_3019 or crs:FQB35_01070 or cazo:G3A45_08665 | -
4-imidazolone-5-propanoate amidohydrolase | 4-Imidazolone-5-propanoate + H2O -> N-Formimino-L-glutamate | cytosol | 3.5.2.7 | cpor:BED41_03775 or esc:Entcl_3058 or bhan:CGC63_11340 or hsw:Hsw_1421 | -
4,5-Dihydro-4-oxo-5-imidazolepropanoate hydro-lyase | 4-Imidazolone-5-propanoate <-> H2O + Urocanate | cytosol | 4.2.1.49 | cso:CLS_13150 or crs:FQB35_01055 or byl:A4V09_01955 | -
HISTIDPHOS-RXN | L-histidinol-phosphate + H2O -> Phosphate + L-Histidinol | cytosol | 3.1.3.15 | camy:CSUIS_0889 or olo:ADJ70_03885 | -
Histidinol dehydrogenase | L-Histidinol + NAD <-> NADH + H+ + L-Histidinal | cytosol | 1.1.1.23 | cdf:CD630_15820 | -
Histidinal dehydrogenase | L-Histidinal + H2O + NAD <-> NADH + 2 H+ + L-Histidine | cytosol | 1.1.1.23 | cdf:CD630_15820 | -
L-Histidine Ammonia-Lyase (Urocanate-Forming) | L-Histidine -> Urocanate + NH3 | cytosol | 4.3.1.3 | bpro:PMF13cell1_02167 or cso:CLS_13180 or bpro:PMF13cell1_03172 or pbut:DTO10_23735 or fnu:FN1406 or bhan:CGC63_04720 | -